K.pneumoniae_KPPR1 (kelwyres/Bactabolize): genome-scale metabolic model of Klebsiella pneumoniae
File K.pneumoniae_KPPR1.xml in the GitHub repository kelwyres/Bactabolize.

The model has 2307 reactions, 1696 metabolites and 1233 genes. Metabolites by compartment: cytosol 985, periplasm 408, extracellular space 303.
The model file names no subsystems; reactions are grouped by the subsystem or pathway that their identifiers have in BiGG, VMH, KEGG or MetaCyc, so a group may be only a fragment of its pathway.

Subsystems (reactions, genes):
- Exchange and demand reactions: 304, 0
- Transport, Inner Membrane: 272, 208
- Transport, Outer Membrane Porin: 244, 8
- Glycerophospholipid metabolism: 227, 22
- Cofactor and Prosthetic Group Biosynthesis: 162, 144
- Alternate Carbon Metabolism: 147, 130
- Cell Envelope Biosynthesis: 126, 42
- Nucleotide Salvage Pathway: 123, 62
- Inorganic Ion Transport and Metabolism: 69, 64
- Lipopolysaccharide Biosynthesis / Recycling: 45, 31
- Arginine and proline metabolism: 43, 43
- Membrane Lipid Metabolism: 42, 19
- Oxidative Phosphorylation: 38, 76
- Murein Recycling: 35, 27
- Transport, Outer Membrane: 34, 16
- Purine and Pyrimidine Biosynthesis: 24, 22
- Transport: 22, 19
- tRNA charging: 22, 23
- Glycolysis / Gluconeogenesis: 22, 32
- Tyrosine, Tryptophan, and Phenylalanine Metabolism: 21, 24
- Methionine Metabolism: 19, 19
- Threonine and Lysine Metabolism: 19, 21
- Reactions with no subsystem: 18, 21
- Valine, leucine, and isoleucine metabolism: 17, 21
- Histidine metabolism: 14, 13
- Glycine and Serine Metabolism: 14, 14
- Citric Acid Cycle: 13, 21
- Cysteine Metabolism: 13, 23
- Pentose phosphate pathway: 10, 12
- Murein Biosynthesis: 10, 9
- Pyruvate metabolism: 9, 25
- Alanine and Aspartate Metabolism: 9, 10
- Nitrogen metabolism: 8, 6
- Anaplerotic Reactions: 8, 9
- Aromatic Compounds Degradation, B Ketoadipate pathway: 7, 10
- Vitamins and Cofactor Biosynthesis: 7, 8
- Methylglyoxal Metabolism: 6, 9
- Folate Metabolism: 6, 8
- Glutamate metabolism: 6, 9
- Pentose and glucuronate interconversions: 5, 5
- Lysine metabolism: 5, 5
- 4 hydroxyphenylacetate catabolism: 5, 6
- Butanoate metabolism: 4, 3
- Transport, periplasmatic: 4, 10
- Biomass and maintenance functions: 3, 1
- Transport, extracellular: 3, 3
- Central Metabolism: 2, 3
- Alternate Carbon: 2, 2
- 1 2 Propanediol Catabolism: 2, 2
- Glycine, serine and threonine metabolism: 2, 2
- Starch and sucrose metabolism: 2, 2
- ROS Detoxification: 2, 4
- Glycerolipid metabolism: 2, 7
- Phenylacetyl-CoA pathway: 2, 5
- Inositol Metabolism: 2, 3
- Glyoxylate Metabolism: 2, 2
- Tyrosine metabolism: 2, 2
- Benzoate degradation: 1, 3
- Carbohydrate Metabolism: 1, 1
- Energy Production and Conversion: 1, 0
- Alternate Carbon and Nitrogen source, Amines and Polyamines Metabolism: 1, 1
- Cofactor and Prosthetic Group Biosynthesis, Porphyrin and Chlorophyll Metabolism: 1, 0
- Sulfite metabolism: 1, 1
- Porphyrin and chlorophyll metabolism: 1, 1
- Amino acid metabolism: Cysteine and Methionine metabolism: 1, 1
- Carbohydrates and related molecules: 1, 1
- Phenylalanine metabolism: 1, 5
- Selenoamino acid metabolism: 1, 1
- Cofactor and Prosthetic Group Metabolism: 1, 3
- Thiamine metabolism: 1, 1
- Tryptophan metabolism: 1, 2
- UREA CYCLE: 1, 3
- Nucleotides and nucleic acids: 1, 4
- Intracellular source/sink: 1, 0
- Intracellular demand: 1, 0
- Galactose metabolism: 1, 1
- Aromatic Compounds Degradation, Phenylacetyl CoA Catabolom: 1, 1
- Glyoxylate and dicarboxylate metabolism: 1, 1

Biomass reaction Biomass: 0.007 ADP-L-glycero-D-manno-heptose [cytosol] + 0.621 L-Alanine [cytosol] + 0.306 L-Arginine [cytosol] + 0.204 L-Asparagine [cytosol] + 0.31 L-Aspartate [cytosol] + 71.785 ATP C10H12N5O13P3 [cytosol] + 0.0013 Cardiolipin (tetrahexadecanoyl, n-C16:0) [periplasm] + 0.0004 Cardiolipin (tetrahexadec-9-enoyl, n-C16:1) [periplasm] + 0.0002 Cardiolipin (tetraoctadec-11-enoyl, n-C18:1) [periplasm] + 0.117 CTP C9H12N3O14P3 [cytosol] + 0.078 L-Cysteine [cytosol] + 0.017 DATP C10H12N5O12P3 [cytosol] + 0.022 DCTP C9H12N3O13P3 [cytosol] + 0.022 DGTP C10H12N5O13P3 [cytosol] + 0.142 DTDP-L-rhamnose [cytosol] + 0.017 DTTP C10H13N2O14P3 [cytosol] + 0.011 D-Glucosamine 6-phosphate [cytosol] + 0.251 L-Glutamine [cytosol] + 0.304 L-Glutamate [cytosol] + 0.539 Glycine [cytosol] + 0.124 GTP C10H12N5O14P3 [cytosol] + 66.5191 H2O [cytosol] + 0.089 L-Histidine [cytosol] + 0.199 L-Isoleucine [cytosol] + 0.005 3-Deoxy-D-manno-2-octulosonate [cytosol] + 0.383 L-Leucine [cytosol] + 0.0204 2,3,2'3'-Tetrakis(beta-hydroxymyristoyl)-D-glucosaminyl-1,6-beta-D-glucosamine 1,4'-bisphosphate [cytosol] + 0.239 L-Lysine [cytosol] + 0.053 D-Mannose 1-phosphate [cytosol] + 0.095 L-Methionine [cytosol] + 0.011 Two disacharide linked murein units, pentapeptide crosslinked tetrapeptide (A2pm->D-ala) (middle of chain) [periplasm] + 0.01148 Phosphatidylethanolamine (dihexadecanoyl, n-C16:0) [cytosol] + 0.02952 Phosphatidylethanolamine (dihexadecanoyl, n-C16:0) [periplasm] + 0.00364 Phosphatidylethanolamine (dihexadec-9enoyl, n-C16:1) [cytosol] + 0.00936 Phosphatidylethanolamine (dihexadec-9enoyl, n-C16:1) [periplasm] + 0.00224 Phosphatidylethanolamine (dioctadec-11-enoyl, n-C18:1) [cytosol] + 0.00576 Phosphatidylethanolamine (dioctadec-11-enoyl, n-C18:1) [periplasm] + 0.001185 Phosphatidylglycerol (dihexadecanoyl, n-C16:0) [cytosol] + 0.001015 Phosphatidylglycerol (dihexadecanoyl, n-C16:0) [periplasm] + 0.000377 Phosphatidylglycerol (dihexadec-9-enoyl, n-C16:1) [cytosol] + 0.000323 Phosphatidylglycerol (dihexadec-9-enoyl, n-C16:1) [periplasm] + 0.000215 Phosphatidylglycerol (dioctadec-11-enoyl, n-C18:1) [cytosol] + 0.000185 Phosphatidylglycerol (dioctadec-11-enoyl, n-C18:1) [periplasm] + 0.211 L-Phenylalanine [cytosol] + 0.191 L-Proline [cytosol] + 0.444 L-Serine [cytosol] + 0.265 L-Threonine [cytosol] + 0.066 L-Tryptophan [cytosol] + 0.0408 Tetradecanoate (n-C14:0) [cytosol] + 0.066 L-Tyrosine [cytosol] + 0.003 UDPglucose [cytosol] + 0.076 UDPgalactose [cytosol] + 0.001 UDPgalacturonate [cytosol] + 0.107 UTP C9H11N2O15P3 [cytosol] + 0.319 L-Valine [cytosol] => 71.7 ADP C10H12N5O10P2 [cytosol] + 71.7 H+ [cytosol] + 71.7 Phosphate [cytosol] + 0.51169 Diphosphate [cytosol]

Biomass reaction BIOMASS_Core_Oct2019: 0.007 ADP-L-glycero-D-manno-heptose [cytosol] + 0.621 L-Alanine [cytosol] + 0.306 L-Arginine [cytosol] + 0.204 L-Asparagine [cytosol] + 0.31 L-Aspartate [cytosol] + 71.785 ATP C10H12N5O13P3 [cytosol] + 0.0013 Cardiolipin (tetrahexadecanoyl, n-C16:0) [periplasm] + 0.0004 Cardiolipin (tetrahexadec-9-enoyl, n-C16:1) [periplasm] + 0.0002 Cardiolipin (tetraoctadec-11-enoyl, n-C18:1) [periplasm] + 0.117 CTP C9H12N3O14P3 [cytosol] + 0.078 L-Cysteine [cytosol] + 0.017 DATP C10H12N5O12P3 [cytosol] + 0.022 DCTP C9H12N3O13P3 [cytosol] + 0.022 DGTP C10H12N5O13P3 [cytosol] + 0.017 DTTP C10H13N2O14P3 [cytosol] + 0.011 D-Glucosamine 6-phosphate [cytosol] + 0.251 L-Glutamine [cytosol] + 0.304 L-Glutamate [cytosol] + 0.539 Glycine [cytosol] + 0.124 GTP C10H12N5O14P3 [cytosol] + 66.5191 H2O [cytosol] + 0.089 L-Histidine [cytosol] + 0.199 L-Isoleucine [cytosol] + 0.005 3-Deoxy-D-manno-2-octulosonate [cytosol] + 0.383 L-Leucine [cytosol] + 0.0204 2,3,2'3'-Tetrakis(beta-hydroxymyristoyl)-D-glucosaminyl-1,6-beta-D-glucosamine 1,4'-bisphosphate [cytosol] + 0.239 L-Lysine [cytosol] + 0.053 D-Mannose 1-phosphate [cytosol] + 0.095 L-Methionine [cytosol] + 0.011 Two disacharide linked murein units, pentapeptide crosslinked tetrapeptide (A2pm->D-ala) (middle of chain) [periplasm] + 0.01148 Phosphatidylethanolamine (dihexadecanoyl, n-C16:0) [cytosol] + 0.02952 Phosphatidylethanolamine (dihexadecanoyl, n-C16:0) [periplasm] + 0.00364 Phosphatidylethanolamine (dihexadec-9enoyl, n-C16:1) [cytosol] + 0.00936 Phosphatidylethanolamine (dihexadec-9enoyl, n-C16:1) [periplasm] + 0.00224 Phosphatidylethanolamine (dioctadec-11-enoyl, n-C18:1) [cytosol] + 0.00576 Phosphatidylethanolamine (dioctadec-11-enoyl, n-C18:1) [periplasm] + 0.001185 Phosphatidylglycerol (dihexadecanoyl, n-C16:0) [cytosol] + 0.001015 Phosphatidylglycerol (dihexadecanoyl, n-C16:0) [periplasm] + 0.000377 Phosphatidylglycerol (dihexadec-9-enoyl, n-C16:1) [cytosol] + 0.000323 Phosphatidylglycerol (dihexadec-9-enoyl, n-C16:1) [periplasm] + 0.000215 Phosphatidylglycerol (dioctadec-11-enoyl, n-C18:1) [cytosol] + 0.000185 Phosphatidylglycerol (dioctadec-11-enoyl, n-C18:1) [periplasm] + 0.211 L-Phenylalanine [cytosol] + 0.191 L-Proline [cytosol] + 0.444 L-Serine [cytosol] + 0.265 L-Threonine [cytosol] + 0.066 L-Tryptophan [cytosol] + 0.0408 Tetradecanoate (n-C14:0) [cytosol] + 0.066 L-Tyrosine [cytosol] + 0.003 UDPglucose [cytosol] + 0.107 UTP C9H11N2O15P3 [cytosol] + 0.319 L-Valine [cytosol] => 71.7 ADP C10H12N5O10P2 [cytosol] + 71.7 H+ [cytosol] + 71.7 Phosphate [cytosol] + 0.51169 Diphosphate [cytosol]